lane821s003038_bin.1.o (franciscozorrilla/soil_auxo): Transport, Inner Membrane (part 2 of 2)
Organism: an organism or community that the file does not name
123 reactions and 92 genes.
The model file names no subsystems; reactions are grouped by the subsystem or pathway that their identifiers have in BiGG, VMH, KEGG or MetaCyc, so a group may be only a fragment of its pathway.

reaction | equation | compartment | EC | gene rule | PMID
Phosphatidate transport via ABC system (n-C14:0, periplasm) | ATP [cytosol] + H2O [cytosol] + 1,2-ditetradecanoyl-sn-glycerol 3-phosphate [cytosol] => ADP [cytosol] + H+ [cytosol] + 1,2-ditetradecanoyl-sn-glycerol 3-phosphate [periplasm] + Phosphate [cytosol] | several | - | k141_156_flag_0_multi_1414_1518_len_117468_50 or k141_284_flag_0_multi_1343_7267_len_264416_5 or k141_363_flag_1_multi_1888_4775_len_86865_63 or k141_407_flag_0_multi_1876_0505_len_37680_22 | -
Phosphatidate transport via ABC system (n-C14:1, periplasm) | ATP [cytosol] + H2O [cytosol] + 1,2-ditetradec-7-enoyl-sn-glycerol 3-phosphate [cytosol] => ADP [cytosol] + H+ [cytosol] + 1,2-ditetradec-7-enoyl-sn-glycerol 3-phosphate [periplasm] + Phosphate [cytosol] | several | - | k141_156_flag_0_multi_1414_1518_len_117468_50 or k141_284_flag_0_multi_1343_7267_len_264416_5 or k141_363_flag_1_multi_1888_4775_len_86865_63 or k141_407_flag_0_multi_1876_0505_len_37680_22 | -
Phosphatidate transport via ABC system (n-C16:1, periplasm) | ATP [cytosol] + H2O [cytosol] + 1,2-dihexadec-9-enoyl-sn-glycerol 3-phosphate [cytosol] => ADP [cytosol] + H+ [cytosol] + 1,2-dihexadec-9-enoyl-sn-glycerol 3-phosphate [periplasm] + Phosphate [cytosol] | several | - | k141_156_flag_0_multi_1414_1518_len_117468_50 or k141_284_flag_0_multi_1343_7267_len_264416_5 or k141_363_flag_1_multi_1888_4775_len_86865_63 or k141_407_flag_0_multi_1876_0505_len_37680_22 | -
Phosphatidate transport via ABC system (n-C18:0, periplasm) | ATP [cytosol] + H2O [cytosol] + 1,2-dioctadecanoyl-sn-glycerol 3-phosphate [cytosol] => ADP [cytosol] + H+ [cytosol] + 1,2-dioctadecanoyl-sn-glycerol 3-phosphate [periplasm] + Phosphate [cytosol] | several | - | k141_156_flag_0_multi_1414_1518_len_117468_50 or k141_284_flag_0_multi_1343_7267_len_264416_5 or k141_363_flag_1_multi_1888_4775_len_86865_63 or k141_407_flag_0_multi_1876_0505_len_37680_22 | -
Phosphatidate transport via ABC system (n-C18:1, periplasm) | ATP [cytosol] + H2O [cytosol] + 1,2-dioctadec-11-enoyl-sn-glycerol 3-phosphate [cytosol] => ADP [cytosol] + H+ [cytosol] + 1,2-dioctadec-11-enoyl-sn-glycerol 3-phosphate [periplasm] + Phosphate [cytosol] | several | - | k141_156_flag_0_multi_1414_1518_len_117468_50 or k141_284_flag_0_multi_1343_7267_len_264416_5 or k141_363_flag_1_multi_1888_4775_len_86865_63 or k141_407_flag_0_multi_1876_0505_len_37680_22 | -
Phosphatidylethanolamine transport via ABC system (n-C12:0, periplasm) | ATP [cytosol] + H2O [cytosol] + Phosphatidylethanolamine (didodecanoyl, n-C12:0) [cytosol] => ADP [cytosol] + H+ [cytosol] + Phosphatidylethanolamine (didodecanoyl, n-C12:0) [periplasm] + Phosphate [cytosol] | several | - | k141_156_flag_0_multi_1414_1518_len_117468_50 or k141_284_flag_0_multi_1343_7267_len_264416_5 or k141_363_flag_1_multi_1888_4775_len_86865_63 or k141_407_flag_0_multi_1876_0505_len_37680_22 | -
Phosphatidylethanolamine transport via ABC system (n-C14:1, periplasm) | ATP [cytosol] + H2O [cytosol] + Phosphatidylethanolamine (ditetradec-7-enoyl, n-C14:1) [cytosol] => ADP [cytosol] + H+ [cytosol] + Phosphatidylethanolamine (ditetradec-7-enoyl, n-C14:1) [periplasm] + Phosphate [cytosol] | several | - | k141_156_flag_0_multi_1414_1518_len_117468_50 or k141_284_flag_0_multi_1343_7267_len_264416_5 or k141_363_flag_1_multi_1888_4775_len_86865_63 or k141_407_flag_0_multi_1876_0505_len_37680_22 | -
Phosphatidylethanolamine transport via ABC system (n-C16:1, periplasm) | ATP [cytosol] + H2O [cytosol] + Phosphatidylethanolamine (dihexadec-9enoyl, n-C16:1) [cytosol] => ADP [cytosol] + H+ [cytosol] + Phosphatidylethanolamine (dihexadec-9enoyl, n-C16:1) [periplasm] + Phosphate [cytosol] | several | - | k141_156_flag_0_multi_1414_1518_len_117468_50 or k141_284_flag_0_multi_1343_7267_len_264416_5 or k141_363_flag_1_multi_1888_4775_len_86865_63 or k141_407_flag_0_multi_1876_0505_len_37680_22 | -
Phosphatidylglycerol transport via ABC system (n-C12:0, periplasm) | ATP [cytosol] + H2O [cytosol] + Phosphatidylglycerol (didodecanoyl, n-C12:0) [cytosol] => ADP [cytosol] + H+ [cytosol] + Phosphatidylglycerol (didodecanoyl, n-C12:0) [periplasm] + Phosphate [cytosol] | several | - | k141_156_flag_0_multi_1414_1518_len_117468_50 or k141_284_flag_0_multi_1343_7267_len_264416_5 or k141_363_flag_1_multi_1888_4775_len_86865_63 or k141_407_flag_0_multi_1876_0505_len_37680_22 | -
Phosphatidylglycerol transport via ABC system (n-C14:0, periplasm) | ATP [cytosol] + H2O [cytosol] + Phosphatidylglycerol (ditetradecanoyl, n-C14:0) [cytosol] => ADP [cytosol] + H+ [cytosol] + Phosphatidylglycerol (ditetradecanoyl, n-C14:0) [periplasm] + Phosphate [cytosol] | several | - | k141_156_flag_0_multi_1414_1518_len_117468_50 or k141_284_flag_0_multi_1343_7267_len_264416_5 or k141_363_flag_1_multi_1888_4775_len_86865_63 or k141_407_flag_0_multi_1876_0505_len_37680_22 | -
Phosphatidylglycerol transport via ABC system (n-C16:0, periplasm) | ATP [cytosol] + H2O [cytosol] + Phosphatidylglycerol (dihexadecanoyl, n-C16:0) [cytosol] => ADP [cytosol] + H+ [cytosol] + Phosphatidylglycerol (dihexadecanoyl, n-C16:0) [periplasm] + Phosphate [cytosol] | several | - | k141_156_flag_0_multi_1414_1518_len_117468_50 or k141_284_flag_0_multi_1343_7267_len_264416_5 or k141_363_flag_1_multi_1888_4775_len_86865_63 or k141_407_flag_0_multi_1876_0505_len_37680_22 | -
Phosphatidylglycerol transport via ABC system (n-C16:1, periplasm) | ATP [cytosol] + H2O [cytosol] + Phosphatidylglycerol (dihexadec-9-enoyl, n-C16:1) [cytosol] => ADP [cytosol] + H+ [cytosol] + Phosphatidylglycerol (dihexadec-9-enoyl, n-C16:1) [periplasm] + Phosphate [cytosol] | several | - | k141_156_flag_0_multi_1414_1518_len_117468_50 or k141_284_flag_0_multi_1343_7267_len_264416_5 or k141_363_flag_1_multi_1888_4775_len_86865_63 or k141_407_flag_0_multi_1876_0505_len_37680_22 | -
Phosphatidylglycerol transport via ABC system (n-C18:0, periplasm) | ATP [cytosol] + H2O [cytosol] + Phosphatidylglycerol (dioctadecanoyl, n-C18:0) [cytosol] => ADP [cytosol] + H+ [cytosol] + Phosphatidylglycerol (dioctadecanoyl, n-C18:0) [periplasm] + Phosphate [cytosol] | several | - | k141_156_flag_0_multi_1414_1518_len_117468_50 or k141_284_flag_0_multi_1343_7267_len_264416_5 or k141_363_flag_1_multi_1888_4775_len_86865_63 or k141_407_flag_0_multi_1876_0505_len_37680_22 | -
Phosphatidylglycerol transport via ABC system (n-C18:1, periplasm) | ATP [cytosol] + H2O [cytosol] + Phosphatidylglycerol (dioctadec-11-enoyl, n-C18:1) [cytosol] => ADP [cytosol] + H+ [cytosol] + Phosphatidylglycerol (dioctadec-11-enoyl, n-C18:1) [periplasm] + Phosphate [cytosol] | several | - | k141_156_flag_0_multi_1414_1518_len_117468_50 or k141_284_flag_0_multi_1343_7267_len_264416_5 or k141_363_flag_1_multi_1888_4775_len_86865_63 or k141_407_flag_0_multi_1876_0505_len_37680_22 | -
Phosphatidylglycerophosphate transport via ABC system (n-C12:0, periplasm) | ATP [cytosol] + H2O [cytosol] + Phosphatidylglycerophosphate (didodecanoyl, n-C12:0) [cytosol] => ADP [cytosol] + H+ [cytosol] + Phosphatidylglycerophosphate (didodecanoyl, n-C12:0) [periplasm] + Phosphate [cytosol] | several | - | k141_156_flag_0_multi_1414_1518_len_117468_50 or k141_284_flag_0_multi_1343_7267_len_264416_5 or k141_363_flag_1_multi_1888_4775_len_86865_63 or k141_407_flag_0_multi_1876_0505_len_37680_22 | -
L-phenylalanine reversible transport via proton symport (periplasm) | H+ [periplasm] + L-Phenylalanine [periplasm] => H+ [cytosol] + L-Phenylalanine [cytosol] | several | - | k141_287_flag_0_multi_1697_8421_len_129142_76 or k141_325_flag_0_multi_1538_4822_len_71425_45 or k141_414_flag_0_multi_1567_5339_len_147642_108 or k141_414_flag_0_multi_1567_5339_len_147642_150 | -
Phosphate transport in via three Na+ symporter (periplasm) | 3 Sodium [periplasm] + Phosphate [periplasm] => 3 Sodium [cytosol] + Phosphate [cytosol] | several | - | - | -
Propanol transport in via proton symport (periplasm) | H+ [periplasm] + 1-Propanol [periplasm] => H+ [cytosol] + 1-Propanol [cytosol] | several | - | - | -
L-Prolinylglycine (Pro-Gly) transport via ABC system (periplasm) | ATP [cytosol] + H2O [cytosol] + L-Prolinylglycine [periplasm] => ADP [cytosol] + H+ [cytosol] + Phosphate [cytosol] + L-Prolinylglycine [cytosol] | several | - | (k141_201_flag_0_multi_1844_3512_len_431985_274 and k141_201_flag_0_multi_1844_3512_len_431985_275 and k141_201_flag_0_multi_1844_3512_len_431985_277 and k141_325_flag_0_multi_1538_4822_len_71425_6) or (k141_201_flag_0_multi_1844_3512_len_431985_273 and k141_201_flag_0_multi_1844_3512_len_431985_274 and k141_201_flag_0_multi_1844_3512_len_431985_275 and k141_201_flag_0_multi_1844_3512_len_431985_277 and k141_414_flag_0_multi_1567_5339_len_147642_68) | -
Psicoselysine transport via proton symport (periplasm) | H+ [periplasm] + Psicoselysine [periplasm] => H+ [cytosol] + Psicoselysine [cytosol] | several | - | k141_94_flag_1_multi_1672_5449_len_44232_22 | -
Putrescine transport via ABC system (periplasm) | ATP [cytosol] + H2O [cytosol] + Putrescine [periplasm] => ADP [cytosol] + H+ [cytosol] + Phosphate [cytosol] + Putrescine [cytosol] | several | 3.6.3.31 | k141_118_flag_0_multi_1246_7054_len_50887_42 or k141_403_flag_0_multi_1663_4094_len_7600_6 or (k141_118_flag_0_multi_1246_7054_len_50887_41 and k141_118_flag_0_multi_1246_7054_len_50887_42) or (k141_118_flag_0_multi_1246_7054_len_50887_41 and k141_403_flag_0_multi_1663_4094_len_7600_6) or (k141_118_flag_0_multi_1246_7054_len_50887_41 and k141_94_flag_1_multi_1672_5449_len_44232_35) or (k141_118_flag_0_multi_1246_7054_len_50887_41 and k141_98_flag_0_multi_1955_0000_len_72914_10) | -
Putrescine transport in via proton symport | H+ [periplasm] + Putrescine [periplasm] => H+ [cytosol] + Putrescine [cytosol] | several | - | k141_210_flag_0_multi_1357_4460_len_58926_1 | -
D-ribose transport via ABC system (periplasm) | ATP [cytosol] + H2O [cytosol] + D-Ribose [periplasm] => ADP [cytosol] + H+ [cytosol] + Phosphate [cytosol] + D-Ribose [cytosol] | several | 3.6.3.17 | k141_236_flag_0_multi_1863_0730_len_142823_103 or k141_414_flag_0_multi_1567_5339_len_147642_43 or (k141_160_flag_0_multi_1425_8903_len_247029_193 and k141_414_flag_0_multi_1567_5339_len_147642_43) or (k141_401_flag_1_multi_1940_4415_len_10376_3 and k141_401_flag_1_multi_1940_4415_len_10376_4) or (k141_262_flag_1_multi_1278_6260_len_82147_81 and k141_401_flag_1_multi_1940_4415_len_10376_3 and k141_401_flag_1_multi_1940_4415_len_10376_4) | -
Salmochelin S4 transport via ABC system periplasm | ATP [cytosol] + H2O [cytosol] + Salmochelin-S4 [cytosol] => ADP [cytosol] + H+ [cytosol] + Phosphate [cytosol] + Salmochelin-S4 [periplasm] | several | - | - | -
Shikimate transport in via proton symport (periplasm) | H+ [periplasm] + Shikimate [periplasm] => H+ [cytosol] + Shikimate [cytosol] | several | - | k141_295_flag_0_multi_1900_4636_len_42644_29 or k141_312_flag_0_multi_1770_2615_len_149689_60 | -
Sulfite transport via ABC system (periplasm) | ATP [cytosol] + H2O [cytosol] + Sulfite [periplasm] => ADP [cytosol] + H+ [cytosol] + Phosphate [cytosol] + Sulfite [cytosol] | several | - | k141_325_flag_0_multi_1538_4822_len_71425_37 and k141_325_flag_0_multi_1538_4822_len_71425_38 and k141_325_flag_0_multi_1538_4822_len_71425_39 and k141_325_flag_0_multi_1538_4822_len_71425_40 | -
L-threonine transport via ABC system (periplasm) | ATP [cytosol] + H2O [cytosol] + L-Threonine [periplasm] => ADP [cytosol] + H+ [cytosol] + Phosphate [cytosol] + L-Threonine [cytosol] | several | - | (k141_105_flag_0_multi_1470_8008_len_227983_70 and k141_53_flag_0_multi_1291_8251_len_177249_92 and k141_53_flag_0_multi_1291_8251_len_177249_94) or (k141_105_flag_0_multi_1470_8008_len_227983_70 and k141_105_flag_0_multi_1470_8008_len_227983_72 and k141_53_flag_0_multi_1291_8251_len_177249_92 and k141_53_flag_0_multi_1291_8251_len_177249_94) or (k141_105_flag_0_multi_1470_8008_len_227983_70 and k141_53_flag_0_multi_1291_8251_len_177249_91 and k141_53_flag_0_multi_1291_8251_len_177249_92 and k141_53_flag_0_multi_1291_8251_len_177249_94) or (k141_105_flag_0_multi_1470_8008_len_227983_72 and k141_53_flag_0_multi_1291_8251_len_177249_92 and k141_53_flag_0_multi_1291_8251_len_177249_93 and k141_53_flag_0_multi_1291_8251_len_177249_94) | -
L-tryptophan reversible transport via proton symport (periplasm) | H+ [periplasm] + L-Tryptophan [periplasm] => H+ [cytosol] + L-Tryptophan [cytosol] | several | - | k141_325_flag_0_multi_1538_4822_len_71425_45 or k141_414_flag_0_multi_1567_5339_len_147642_150 | -
L-tyrosine reversible transport via proton symport (periplasm) | H+ [periplasm] + L-Tyrosine [periplasm] => H+ [cytosol] + L-Tyrosine [cytosol] | several | - | k141_287_flag_0_multi_1697_8421_len_129142_76 or k141_325_flag_0_multi_1538_4822_len_71425_45 or k141_414_flag_0_multi_1567_5339_len_147642_108 or k141_414_flag_0_multi_1567_5339_len_147642_150 | -
L-valine transport via ABC system (periplasm) | ATP [cytosol] + H2O [cytosol] + L-Valine [periplasm] => ADP [cytosol] + H+ [cytosol] + Phosphate [cytosol] + L-Valine [cytosol] | several | - | (k141_105_flag_0_multi_1470_8008_len_227983_70 and k141_53_flag_0_multi_1291_8251_len_177249_92 and k141_53_flag_0_multi_1291_8251_len_177249_94) or (k141_105_flag_0_multi_1470_8008_len_227983_74 and k141_53_flag_0_multi_1291_8251_len_177249_92 and k141_53_flag_0_multi_1291_8251_len_177249_93) or (k141_105_flag_0_multi_1470_8008_len_227983_70 and k141_105_flag_0_multi_1470_8008_len_227983_72 and k141_53_flag_0_multi_1291_8251_len_177249_92 and k141_53_flag_0_multi_1291_8251_len_177249_94) or (k141_105_flag_0_multi_1470_8008_len_227983_70 and k141_53_flag_0_multi_1291_8251_len_177249_91 and k141_53_flag_0_multi_1291_8251_len_177249_92 and k141_53_flag_0_multi_1291_8251_len_177249_94) or (k141_105_flag_0_multi_1470_8008_len_227983_72 and k141_53_flag_0_multi_1291_8251_len_177249_92 and k141_53_flag_0_multi_1291_8251_len_177249_93 and k141_53_flag_0_multi_1291_8251_len_177249_94) | -
D-xylose transport via ABC system (periplasm) | ATP [cytosol] + H2O [cytosol] + D-Xylose [periplasm] => ADP [cytosol] + H+ [cytosol] + Phosphate [cytosol] + D-Xylose [cytosol] | several | - | k141_403_flag_0_multi_1663_4094_len_7600_6 | -
D-xylose transport in via proton symport (periplasm) | H+ [periplasm] + D-Xylose [periplasm] => H+ [cytosol] + D-Xylose [cytosol] | several | - | k141_94_flag_1_multi_1672_5449_len_44232_17 | -
Zinc transport out via antiport (periplasm) | H+ [periplasm] + Potassium [periplasm] + Zinc [cytosol] => H+ [cytosol] + Potassium [cytosol] + Zinc [periplasm] | several | - | k141_27_flag_0_multi_2193_0726_len_9664_7 or k141_301_flag_0_multi_1972_0000_len_74453_25 or (k141_27_flag_0_multi_2193_0726_len_9664_7 and k141_301_flag_0_multi_1972_0000_len_74453_25) | -
Chromate transport via ABC system (periplasm) | ATP [cytosol] + Chromate [periplasm] + H2O [cytosol] => ADP [cytosol] + Chromate [cytosol] + H+ [cytosol] + Phosphate [cytosol] | several | - | k141_325_flag_0_multi_1538_4822_len_71425_37 and k141_325_flag_0_multi_1538_4822_len_71425_38 and k141_325_flag_0_multi_1538_4822_len_71425_39 and k141_325_flag_0_multi_1538_4822_len_71425_40 | -
Chromate transport out via proton antiport (cytoplasm to periplasm) | Chromate [cytosol] + H+ [periplasm] => Chromate [periplasm] + H+ [cytosol] | several | - | k141_180_flag_0_multi_1772_8822_len_38210_16 and k141_53_flag_0_multi_1291_8251_len_177249_7 | -
D-arabinose transport via proton symport (periplasm) | D Arabinose [periplasm] + H+ [periplasm] => D Arabinose [cytosol] + H+ [cytosol] | several | - | - | -
D-arabinose transport via proton antiport (periplasm) | D Arabinose [cytosol] + H+ [periplasm] => D Arabinose [periplasm] + H+ [cytosol] | several | - | k141_360_flag_0_multi_1426_8795_len_142106_138 | -
Glycine betaine transport via ABC system (periplasm) | ATP [cytosol] + Glycine betaine [periplasm] + H2O [cytosol] => ADP [cytosol] + Glycine betaine [cytosol] + H+ [cytosol] + Phosphate [cytosol] | several | - | k141_310_flag_0_multi_1765_4519_len_111911_55 or k141_414_flag_0_multi_1567_5339_len_147642_42 | -
Glycine betaine transport via proton antiport (periplasm) | Glycine betaine [cytosol] + H+ [periplasm] => Glycine betaine [periplasm] + H+ [cytosol] | several | - | - | -
Glutathione export via ABC system (cytoplasm to periplasm) | ATP [cytosol] + Reduced glutathione [cytosol] + H2O [cytosol] => ADP [cytosol] + Reduced glutathione [periplasm] + H+ [cytosol] + Phosphate [cytosol] | several | - | k141_287_flag_0_multi_1697_8421_len_129142_94 or (k141_205_flag_0_multi_1593_2100_len_109631_27 and k141_205_flag_0_multi_1593_2100_len_109631_28) | -
Reduced glutathione via ABC system (periplasm) | ATP [cytosol] + Reduced glutathione [periplasm] + H2O [cytosol] => ADP [cytosol] + Reduced glutathione [cytosol] + H+ [cytosol] + Phosphate [cytosol] | several | - | (k141_325_flag_0_multi_1538_4822_len_71425_6 and k141_393_flag_0_multi_1602_9528_len_95166_23 and k141_393_flag_0_multi_1602_9528_len_95166_24 and k141_393_flag_0_multi_1602_9528_len_95166_25) or (k141_325_flag_0_multi_1538_4822_len_71425_6 and k141_393_flag_0_multi_1602_9528_len_95166_23 and k141_393_flag_0_multi_1602_9528_len_95166_24 and k141_393_flag_0_multi_1602_9528_len_95166_28) | -
Lactose transport via proton aniport (periplasm) | H+ [periplasm] + Lactose [cytosol] => H+ [cytosol] + Lactose [periplasm] | several | - | k141_360_flag_0_multi_1426_8795_len_142106_138 or k141_88_flag_0_multi_2576_9074_len_10312_8 | -
Lactose transport via proton symport (periplasm) | H+ [periplasm] + Lactose [periplasm] => H+ [cytosol] + Lactose [cytosol] | several | - | k141_255_flag_0_multi_2094_4918_len_26991_15 | -
L-lysine transport in via proton symport (periplasm) | H+ [periplasm] + L-Lysine [periplasm] => H+ [cytosol] + L-Lysine [cytosol] | several | - | k141_312_flag_0_multi_1770_2615_len_149689_141 | -
L-lysine transport out via proton antiport (cytoplasm to periplasm) | H+ [periplasm] + L-Lysine [cytosol] => H+ [cytosol] + L-Lysine [periplasm] | several | - | k141_402_flag_0_multi_1378_2972_len_9092_6 | -
Malate transport via proton symport (2 H) (periplasm) | 2 H+ [periplasm] + L-Malate [periplasm] => 2 H+ [cytosol] + L-Malate [cytosol] | several | - | k141_236_flag_0_multi_1863_0730_len_142823_71 | -
L-malate transport out via proton antiport (periplasm) | H+ [periplasm] + L-Malate [cytosol] => H+ [cytosol] + L-Malate [periplasm] | several | - | - | -
Melibiose transport in via symport (periplasm) | H+ [periplasm] + Melibiose [periplasm] => H+ [cytosol] + Melibiose [cytosol] | several | - | - | -
Melibiose transport in via antiport (periplasm) | H+ [periplasm] + Melibiose [cytosol] => H+ [cytosol] + Melibiose [periplasm] | several | - | k141_360_flag_0_multi_1426_8795_len_142106_138 or k141_88_flag_0_multi_2576_9074_len_10312_8 | -
Spermidine transport via ABC system (periplasm) | ATP [cytosol] + H2O [cytosol] + Spermidine [periplasm] => ADP [cytosol] + H+ [cytosol] + Phosphate [cytosol] + Spermidine [cytosol] | several | 3.6.3.31 | (k141_118_flag_0_multi_1246_7054_len_50887_41 and k141_94_flag_1_multi_1672_5449_len_44232_35) or (k141_118_flag_0_multi_1246_7054_len_50887_41 and k141_98_flag_0_multi_1955_0000_len_72914_10) | -
Spermidine transport out via proton antiport (periplasm) | H+ [periplasm] + Spermidine [cytosol] => H+ [cytosol] + Spermidine [periplasm] | several | - | k141_301_flag_0_multi_1972_0000_len_74453_2 and k141_301_flag_0_multi_1972_0000_len_74453_3 | -